Citrate cycle (TCA cycle) in an organism or community that the file does not name
Subsystem of iCTB272 (ssbio/c_trachomatis), a genome-scale metabolic model of an organism or community that the file does not name. It holds 5 reactions and 5 genes.
The model file names no subsystems; reactions are grouped by the subsystem or pathway that their identifiers have in BiGG, VMH, KEGG or MetaCyc, so a group may be only a fragment of its pathway.

1. (S)-malate:NAD+ oxidoreductase (rxn00248_c0), EC 1.1.1.299, 1.1.1.37
   NAD + L-Malate <=> NADH + Oxaloacetate + H+  (cytosol)
   Genes: CTL0639

2. Succinate:CoA ligase (ADP-forming) (rxn00285_c0), EC 6.2.1.5
   ATP + CoA + Succinate <=> ADP + Phosphate + Succinyl-CoA  (cytosol)
   Genes: CTL0196 and CTL0195

3. succinyl-CoA:enzyme N6-(dihydrolipoyl)lysine S-succinyltransferase (rxn01872_c0), EC 2.3.1.61
   Succinyl-CoA + Dihydrolipoamide <=> CoA + S-Succinyldihydrolipoamide  (cytosol)
   Genes: CTL0315

4. 3-Carboxy-1-hydroxypropyl-ThPP:lipoamde (rxn02376_c0), EC 1.2.4.2
   Lipoamide + 3-Carboxy-1-hydroxypropyl-ThPP <=> TPP + S-Succinyldihydrolipoamide  (cytosol)
   Genes: CTL0314

5. 2-Oxoglutarate:Thiamin diphosphate 2-oxidoreductase(decarboxylating (rxn00441_c0), EC 1.2.4.2
   2-Oxoglutarate + TPP + H+ => CO2 + 3-Carboxy-1-hydroxypropyl-ThPP  (cytosol)
   Genes: CTL0314

Genes: CTL0314, CTL0315, CTL0639, CTL0196, CTL0195